Fatty acid biosynthesis in Gardnerella vaginalis
Subsystem of 2702.164 (emmamglass/Gardnerella_Pangenome), a genome-scale metabolic model of Gardnerella vaginalis. It holds 36 reactions and 5 genes.
The model file names no subsystems; reactions are grouped by the subsystem or pathway that their identifiers have in BiGG, VMH, KEGG or MetaCyc, so a group may be only a fragment of its pathway.
The model names genes by KEGG entries, such as gvg:HMPREF0421_20952. These are probably homologs, not this organism's own genes.

1. Acyl-Coenzyme A Ligase, EC 6.2.1.3
   Palmitate + ATP + CoA → Palmitoyl-CoA + PPi + AMP + H+  (cytosol)
   Genes: gvg:HMPREF0421_20952 or gvg:HMPREF0421_20805 or gvh:HMPREF9231_0834

2. ACCOACr, EC 6.4.1.2
   ATP + Acetyl-CoA + H2CO3 → Malonyl-CoA + ADP + Phosphate + H+  (cytosol)
   Genes: gvg:HMPREF0421_21230

3. FabD, EC 2.3.1.39, 2.3.1.85, 2.3.1.86
   H+ + Malonyl-CoA + ACP ⇌ CoA + Malonyl-acyl-carrierprotein-  (cytosol)
   Genes: gvg:HMPREF0421_21228

4. 3-oxoacyl-[acyl-carrier-protein] synthase, EC 2.3.1.179, 2.3.1.180, 2.3.1.41
   Myristoyl-ACP + Malonyl-acyl-carrierprotein- ⇌ 3-oxohexadecanoyl-acp + CO2 + ACP  (cytosol)
   Genes: gvg:HMPREF0421_21228

5. (3R)-3-Hydroxypalmitoyl-[acyl-carrier-protein]:NADP+ oxidoreductase, EC 1.1.1.100, 2.3.1.85, 2.3.1.86
   R-3-hydroxypalmitoyl-acyl-carrierprotein- + NADP + 2 H+ ⇌ NADPH + 3-oxohexadecanoyl-acp  (cytosol)
   Genes: gvg:HMPREF0421_21228

6. Acetoacetyl-[Acyl-Carrier Protein] Synthase, EC 2.3.1.179, 2.3.1.180, 2.3.1.41
   Acetyl-ACP + Malonyl-acyl-carrierprotein- ⇌ Acetoacetyl-ACP + CO2 + ACP  (cytosol)
   Genes: gvg:HMPREF0421_21228

7. (3R)-3-Hydroxybutanoyl-[acyl-carrier protein]:NADP+ oxidoreductase, EC 1.1.1.100, 2.3.1.85, 2.3.1.86
   (R)-3-Hydroxybutanoyl-[acyl-carrier protein] + NADP ⇌ NADPH + Acetoacetyl-ACP  (cytosol)
   Genes: gvg:HMPREF0421_21228

8. 3-Oxoacyl-[Acyl-Carrier-Protein] Synthase Homolog, EC 2.3.1.-, 2.3.1.179, 2.3.1.41
   hexadecanoyl-acp + H+ + Malonyl-acyl-carrierprotein- ⇌ 3-Oxostearoyl-[acp] + CO2 + ACP  (cytosol)
   Genes: gvg:HMPREF0421_21228

9. Beta-Ketoacyl-Acp Synthetase, EC 2.3.1.179, 2.3.1.180, 2.3.1.41
   Dodecanoyl-ACP + Malonyl-acyl-carrierprotein- ⇌ CO2 + 3-oxotetradecanoyl-acp + ACP  (cytosol)
   Genes: gvg:HMPREF0421_21228

10. 3-Oxo-Meristoyl-[Acyl-Carrier Protein] Reductase, EC 1.1.1.100, 2.3.1.85, 2.3.1.86
   HMA + NADP ⇌ 3-oxotetradecanoyl-acp + NADPH  (cytosol)
   Genes: gvg:HMPREF0421_21228

11. 3-oxo-dodecanoyl-[acyl-carrier protein] synthase, EC 2.3.1.179, 2.3.1.180, 2.3.1.41
   Decanoyl-ACP + Malonyl-acyl-carrierprotein- ⇌ CO2 + 3-oxododecanoyl-acp + ACP  (cytosol)
   Genes: gvg:HMPREF0421_21228

12. 3-Oxo-Dodecanoyl-[Acyl-Carrier Protein] Reductase, EC 1.1.1.100, 2.3.1.85, 2.3.1.86
   D-3-Hydroxydodecanoyl-[acp] + NADP ⇌ 3-oxododecanoyl-acp + NADPH  (cytosol)
   Genes: gvg:HMPREF0421_21228

13. 3-oxo-decanoyl-[acyl-carrier protein] synthase, EC 2.3.1.179, 2.3.1.180, 2.3.1.41
   Octanoyl-ACP + Malonyl-acyl-carrierprotein- ⇌ 3-oxodecanoyl-acp + CO2 + ACP  (cytosol)
   Genes: gvg:HMPREF0421_21228

14. (3R)-3-Hydroxydecanoyl-[acyl-carrier-protein]:NADP+ oxidoreductase, EC 1.1.1.100, 2.3.1.85, 2.3.1.86
   (R)-3-Hydroxydecanoyl-[acyl-carrier protein] + NADP ⇌ NADPH + H+ + 3-oxodecanoyl-acp  (cytosol)
   Genes: gvg:HMPREF0421_21228

15. 3-oxoacyl-[acyl-carrier-protein] synthase III, beta-ketoacyl-ACP synthase III / 3-ketoacyl-acyl carrier protein synthase III (KAS III), EC 2.3.1.179, 2.3.1.180, 2.3.1.38
   Acetyl-CoA + ACP ⇌ CoA + Acetyl-ACP  (cytosol)
   Genes: gvg:HMPREF0421_21228

16. 3-oxo-hexanoyl-[acyl-carrier protein] synthase, EC 2.3.1.179, 2.3.1.180, 2.3.1.41
   Butyryl-ACP + Malonyl-acyl-carrierprotein- ⇌ 3-Oxohexanoyl-[acp] + CO2 + ACP  (cytosol)
   Genes: gvg:HMPREF0421_21228

17. 3-Hydroxyhexanoyl-[Acyl-Carrier Protein] Reductase, EC 1.1.1.100, 2.3.1.85, 2.3.1.86
   NADP + D-3-Hydroxyhexanoyl-[acp] ⇌ NADPH + 3-Oxohexanoyl-[acp]  (cytosol)
   Genes: gvg:HMPREF0421_21228

18. 3-oxo-octanoyl-[acyl-carrier protein] synthase, EC 2.3.1.179, 2.3.1.180, 2.3.1.41
   H+ + Hexanoyl-ACP + Malonyl-acyl-carrierprotein- ⇌ CO2 + 3-oxooctanoyl-acp + ACP  (cytosol)
   Genes: gvg:HMPREF0421_21228

19. (3R)-3-Hydroxyoctanoyl-[acyl-carrier-protein]:NADP+ oxidoreductase, EC 1.1.1.100, 2.3.1.85, 2.3.1.86
   (R)-3-Hydroxyoctanoyl-[acyl-carrier protein] + NADP ⇌ 3-oxooctanoyl-acp + NADPH + H+  (cytosol)
   Genes: gvg:HMPREF0421_21228

20. 3-oxoacyl-[acyl-carrier-protein] reductase, EC 1.1.1.100
   NADPH + H+ + 3-Oxostearoyl-[acp] ⇌ NADP + 3-Hydroxystearoyl-[acp]  (cytosol)
   Genes: gvg:HMPREF0421_21228

21. 3-Hydroxyacyl-Thioester Dehydratase, EC 4.2.1.-
   3-Hydroxystearoyl-[acp] ⇌ (2E)-Octadecenoyl-[acp] + H2O  (cytosol)
   Genes: gvg:HMPREF0421_21228

22. Trans-Octadec-2-Enoyl-[Acyl-Carrier-Protein] Reductase, EC 1.3.1.-, 1.3.1.9
   Stearoyl-[acyl-carrier protein] + NAD ⇌ NADH + H+ + (2E)-Octadecenoyl-[acp]  (cytosol)
   Genes: gvg:HMPREF0421_21228

23. Trans Dodec-2-Enoyl-[Acp] Reductase, EC 1.3.1.9, 2.3.1.86
   Dodecanoyl-ACP + NAD ⇌ (2E)-Dodecenoyl-[acp] + NADH + 2 H+  (cytosol)
   Genes: gvg:HMPREF0421_21228

24. Fatty-Acid Synthase, EC 2.3.1.85, 2.3.1.86, 4.2.1.58
   D-3-Hydroxydodecanoyl-[acp] ⇌ H2O + (2E)-Dodecenoyl-[acp]  (cytosol)
   Genes: gvg:HMPREF0421_21228

25. 2enoyl-acp reductase (c10:0), EC 1.3.1.9, 2.3.1.86
   Decanoyl-ACP + NAD ⇌ (2E)-Decenoyl-[acp] + NADH + 2 H+  (cytosol)
   Genes: gvg:HMPREF0421_21228

26. Fatty-Acid Synthase, EC 2.3.1.85, 2.3.1.86, 4.2.1.58
   (R)-3-Hydroxydecanoyl-[acyl-carrier protein] ⇌ H2O + H+ + (2E)-Decenoyl-[acp]  (cytosol)
   Genes: gvg:HMPREF0421_21228

27. Fatty-Acid Synthase, EC 2.3.1.85, 2.3.1.86, 4.2.1.58
   (R)-3-Hydroxyoctanoyl-[acyl-carrier protein] ⇌ (2E)-Octenoyl-[acp] + H2O  (cytosol)
   Genes: gvg:HMPREF0421_21228

28. Trans Oct-2-Enoyl-[Acp] Reductase, EC 1.3.1.9, 2.3.1.86
   Octanoyl-ACP + NAD ⇌ NADH + H+ + (2E)-Octenoyl-[acp]  (cytosol)
   Genes: gvg:HMPREF0421_21228

29. Fatty-Acid Synthase, EC 2.3.1.85, 2.3.1.86, 4.2.1.59
   HMA ⇌ (2E)-Tetradecenoyl-[acp] + H2O  (cytosol)
   Genes: gvg:HMPREF0421_21228

30. C-acyltransferase(decarboxylating, oxoacyl- and enoyl-reducing), EC 1.3.1.9, 2.3.1.86
   NAD + Myristoyl-ACP ⇌ NADH + 2 H+ + (2E)-Tetradecenoyl-[acp]  (cytosol)
   Genes: gvg:HMPREF0421_21228

31. 2enoyl-acp reductase (c16:0), EC 1.3.1.9, 2.3.1.86
   NAD + hexadecanoyl-acp ⇌ (2E)-Hexadecenoyl-[acp] + NADH + H+  (cytosol)
   Genes: gvg:HMPREF0421_21228

32. Fatty-Acid Synthase, EC 2.3.1.85, 2.3.1.86, 4.2.1.61
   2 H+ + R-3-hydroxypalmitoyl-acyl-carrierprotein- ⇌ H2O + (2E)-Hexadecenoyl-[acp]  (cytosol)
   Genes: gvg:HMPREF0421_21228

33. Trans Hex-2-Enoyl-[Acp]-Reductase, EC 1.3.1.9, 2.3.1.86
   Hexanoyl-ACP + NAD ⇌ (2E)-Hexenoyl-[acp] + NADH + H+  (cytosol)
   Genes: gvg:HMPREF0421_21228

34. Fatty-Acid Synthase, EC 2.3.1.85, 2.3.1.86, 4.2.1.58
   D-3-Hydroxyhexanoyl-[acp] ⇌ H2O + (2E)-Hexenoyl-[acp]  (cytosol)
   Genes: gvg:HMPREF0421_21228

35. 2enoyl-acp reductase (c4:0), EC 1.3.1.9, 2.3.1.86
   Butyryl-ACP + NAD ⇌ But-2-enoyl-[acyl-carrier protein] + NADH + 2 H+  (cytosol)
   Genes: gvg:HMPREF0421_21228

36. Crotonoyl-[Acyl-Carrier-Protein] Hydratase, EC 4.2.1.58
   (R)-3-Hydroxybutanoyl-[acyl-carrier protein] ⇌ H2O + But-2-enoyl-[acyl-carrier protein]  (cytosol)
   Genes: gvg:HMPREF0421_21228

Genes: gvg:HMPREF0421_20952, gvg:HMPREF0421_20805, gvh:HMPREF9231_0834, gvg:HMPREF0421_21230, gvg:HMPREF0421_21228